Pantothenate and CoA biosynthesis - Blautia producta
KEGG pathway bpro00770
Organism: Blautia producta (Prokaryotes > Bacteria > Clostridia > Blautia)
The steps and any description are KEGG's general ones. This genome's genes are matched to them by orthology.
Class: Metabolism > Metabolism of cofactors and vitamins

Coenzyme A biosynthesis, pantothenate => CoA (module M00120, partly present)
(1) Pantothenate => D-4'-Phosphopantothenate. ATP + Pantothenate <=> ADP + D-4'-Phosphopantothenate (R03018, EC 2.7.1.33). Catalysed by type III pantothenate kinase: coaX (PMF13cell1_00570).
(2) D-4'-Phosphopantothenate => (R)-4'-Phosphopantothenoyl-L-cysteine. Reaction R04230 or R04231. No gene is listed for this step.
(3) (R)-4'-Phosphopantothenoyl-L-cysteine => Pantetheine 4'-phosphate. Reaction R03269. No gene is listed for this step.
(4) Pantetheine 4'-phosphate <=> Dephospho-CoA. ATP + Pantetheine 4'-phosphate <=> Diphosphate + Dephospho-CoA (R03035, EC 2.7.7.3). Catalysed by pantetheine-phosphate adenylyltransferase: coaD (PMF13cell1_04149).
(5) Dephospho-CoA => CoA. ATP + Dephospho-CoA <=> ADP + CoA (R00130, EC 2.7.1.24). Catalysed by dephospho-CoA kinase: coaE_2 (PMF13cell1_04377).

Further reactions
- 2-Dehydropantoate <=> (R)-Pantoate. (R)-Pantoate + NADP+ <=> 2-Dehydropantoate + NADPH + H+ (R02472, EC 1.1.1.169). Catalysed by 2-dehydropantoate 2-reductase: panE (PMF13cell1_04402).
- L-Valine <=> 3-Methyl-2-oxobutanoic acid. L-Valine + 2-Oxoglutarate <=> 3-Methyl-2-oxobutanoic acid + L-Glutamate (R01214, EC 2.6.1.42). Catalysed by branched-chain amino acid aminotransferase: ilvE (PMF13cell1_02137).
- 3-Aminopropanal => beta-Alanine. 3-Aminopropanal + NAD+ + H2O <=> beta-Alanine + NADH + H+ (R00904, EC 1.2.1.3). Catalysed by aldehyde dehydrogenase (NAD+): mdlD (PMF13cell1_03297).
- CoA + Apo-[acyl-carrier protein] => Acyl-carrier protein + Adenosine 3',5'-bisphosphate. CoA + Apo-[acyl-carrier protein] <=> Adenosine 3',5'-bisphosphate + Acyl-carrier protein (R01625, EC 2.7.8.-). Catalysed by 4'-phosphopantetheinyl transferase: sfp_1 (PMF13cell1_00660), sfp_2 (PMF13cell1_04727).
- Pyruvate => (S)-2-Acetolactate. (S)-2-Acetolactate + CO2 <=> 2 Pyruvate (R00226, EC 2.2.1.6). Catalysed by acetolactate synthase I/II/III large subunit: ilvB_1 (PMF13cell1_02507), ilvB_2 (PMF13cell1_04618); acetolactate synthase I/III small subunit: ilvH_1 (PMF13cell1_02506), ilvH_2 (PMF13cell1_03605).
- (S)-2-Acetolactate => (R)-2,3-Dihydroxy-3-methylbutanoate. (R)-2,3-Dihydroxy-3-methylbutanoate + NADP+ <=> (S)-2-Acetolactate + NADPH + H+ (R04439, EC 1.1.1.86). Catalysed by ketol-acid reductoisomerase: ilvC (PMF13cell1_03606).
- (R)-2,3-Dihydroxy-3-methylbutanoate => 3-Methyl-2-oxobutanoic acid. (R)-2,3-Dihydroxy-3-methylbutanoate <=> 3-Methyl-2-oxobutanoic acid + H2O (R04441, EC 4.2.1.9). Catalysed by dihydroxy-acid dehydratase: ilvD_1 (PMF13cell1_01066), ilvD_4 (PMF13cell1_04619).
- Pantetheine => Pantetheine 4'-phosphate. ATP + Pantetheine <=> ADP + Pantetheine 4'-phosphate (R02971, EC 2.7.1.33). Catalysed by type III pantothenate kinase: coaX.
- N-((R)-Pantothenoyl)-L-cysteine => (R)-4'-Phosphopantothenoyl-L-cysteine. ATP + N-((R)-Pantothenoyl)-L-cysteine <=> ADP + (R)-4'-Phosphopantothenoyl-L-cysteine (R04391, EC 2.7.1.33). Catalysed by type III pantothenate kinase: coaX.

Modules complete in this genome
- Valine/isoleucine biosynthesis, pyruvate => valine / 2-oxobutanoate => isoleucine (M00019)
